One subsystem of 1496.897 (emmamglass/PATHGENN), a genome-scale metabolic model of Clostridioides difficile: 12 reactions and 14 genes.
The model file names no subsystems; reactions are grouped by the subsystem or pathway that their identifiers have in BiGG, VMH, KEGG or MetaCyc, so a group may be only a fragment of its pathway.
Gene identifiers with a prefix, such as cdf:CD630_21280, appear to be sequence matches in KEGG and can belong to other species.

1. (E)-4-hydroxy-3-methylbut-2-en-1-yl-diphosphate:oxidized ferredoxin, EC 1.17.7.1
   2-C-methyl-D-erythritol2-4-cyclodiphosphate + 2 H+ + 2 Reducedferredoxin <=> 1-Hydroxy-2-methyl-2-butenyl 4-diphosphate + H2O + 2 Oxidizedferredoxin  (cytosol)
   Genes: cdf:CD630_21280

2. (E)-4-hydroxy-3-methylbut-2-en-1-yl diphosphate reductase, EC 1.17.1.2
   NADH + H+ + 1-Hydroxy-2-methyl-2-butenyl 4-diphosphate => DMAPP + H2O + NAD  (cytosol)
   Genes: cdf:CD630_18180 or tfr:BR63_04245 or sth:STH1670

3. Isopentenylpyrophosphate Isomerase, EC 5.3.3.2
   Isopentenyldiphosphate <=> DMAPP  (cytosol)
   Genes: mcol:MCOLE_v1c04920

4. (2E,6E)-farnesyl diphosphate synthetase, EC 2.5.1.1
   Isopentenyldiphosphate + DMAPP => PPi + H+ + Geranyldiphosphate  (cytosol)
   Genes: cdf:CD630_12050

5. (2E,6E)-farnesyl diphosphate synthase, EC 2.5.1.10
   Geranyldiphosphate + Isopentenyldiphosphate => PPi + H+ + Farnesyldiphosphate  (cytosol)
   Genes: cdf:CD630_12050

6. Heppp Synthase, EC 2.5.1.30
   4 Isopentenyldiphosphate + Farnesyldiphosphate => all-trans-Heptaprenyl diphosphate + 4 PPi + 4 H+  (cytosol)
   Genes: sth:STH903 or cdf:CD630_32720

7. Trans,Trans-Farnesyl-Diphosphate:Isopentenyl-Diphosphate Farnesyltranstransferase, EC 2.5.1.29
   Isopentenyldiphosphate + Farnesyldiphosphate => Geranylgeranyl diphosphate + PPi + H+  (cytosol)
   Genes: cdf:CD630_12050

8. (E)-4-hydroxy-3-methylbut-2-en-1-yl diphosphate reductase, EC 1.17.1.2
   NADPH + H+ + 1-Hydroxy-2-methyl-2-butenyl 4-diphosphate => H2O + NADP + Isopentenyldiphosphate  (cytosol)
   Genes: cdf:CD630_18180 or tfr:BR63_04245 or sth:STH1670

9. Di-Trans,Poly-Cis-Decaprenyl-Diphosphate:Isopentenyl-Diphosphate, EC 2.5.1.31
   trans,trans,cis-Geranylgeranyl diphosphate + 7 Isopentenyldiphosphate => 7 PPi + 7 H+ + Bactoprenyl diphosphate  (cytosol)
   Genes: cdf:CD630_27620 or cdf:CD630_21360

10. 1-Deoxy-D-xylulose-5-phosphate isomeroreductase, EC 1.1.1.267
   2-C-methyl-D-erythritol4-phosphate + NADP <=> 1-deoxy-D-xylulose5-phosphate + NADPH + H+  (cytosol)
   Genes: psim:KR76_10670 or cdf:CD630_21300

11. 2-C-methyl-D-erythritol 2,4-cyclodiphosphate synthase, EC 4.6.1.12
   CMP + 2-C-methyl-D-erythritol2-4-cyclodiphosphate => 2-phospho-4--cytidine5-diphospho-2-C-methyl-D-erythritol  (cytosol)
   Genes: cdf:CD630_00480

12. Cdp-Me Kinase, EC 2.7.1.148
   4--cytidine5-diphospho-2-C-methyl-D-erythritol + ATP <=> ADP + H+ + 2-phospho-4--cytidine5-diphospho-2-C-methyl-D-erythritol  (cytosol)
   Genes: cdf:CD630_35660

Genes: cdf:CD630_21280, psim:KR76_10670, cdf:CD630_21300, sth:STH903, cdf:CD630_32720, cdf:CD630_18180, tfr:BR63_04245, sth:STH1670, mcol:MCOLE_v1c04920, cdf:CD630_00480, cdf:CD630_35660, cdf:CD630_27620, cdf:CD630_21360, cdf:CD630_12050

Subsystem: Terpenoid backbone biosynthesis